One subsystem of EMBL GEMs Streptococcus thermophilus JIM 8232, a genome-scale metabolic model of Streptococcus thermophilus JIM 8232: 5 reactions and 5 genes.
The model file names no subsystems; reactions are grouped by the subsystem or pathway that their identifiers have in BiGG, VMH, KEGG or MetaCyc, so a group may be only a fragment of its pathway.

- ATP + Deamino-NAD+ + L-Glutamine + H2O -> AMP + L-Glutamate + H+ + NAD+ + Diphosphate in the cytosol. Nicotinate-mononucleotide adenylyltransferase (EC 6.3.5.1), encoded by WP_014622067.1.
- H2O + NMN -> Phosphate + N Ribosylnicotinamide C11H15N2O5 in the cytosol. Nicotinamide ribonucleotide phosphohydrolase (EC 3.1.3.5), encoded by WP_014621928.1 or WP_082321149.1.
- Phosphate + N Ribosylnicotinamide C11H15N2O5 <-> H+ + Nicotinamide + Alpha-D-Ribose 1-phosphate in the cytosol. Purine nucleoside phosphorylase (EC 2.4.2.1), encoded by WP_011681179.1 or WP_014621642.1.
- ATP + Nicotinate D-ribonucleoside -> ADP + H+ + Nicotinate D-ribonucleotide in the cytosol. Nicotinate D-ribonucleotide synthase (ATP) (EC 2.7.1.173), encoded by WP_082321149.1.
- H2O + Nicotinate D-ribonucleotide -> Phosphate + Nicotinate D-ribonucleoside in the cytosol. 5'-nucleotidase (EC 3.1.3.5), encoded by WP_014621928.1.

Subsystem: NAD Metabolism